One subsystem of AGORA2 Acinetobacter baumannii NIPH 329, a genome-scale metabolic model of Acinetobacter baumannii NIPH 329, version 2.01: 8 reactions and 11 genes.

1. Acetoacetyl Coenzyme A:Acetate Coa-Transferase, EC 6.2.1.16
   Acetoacetate + ATP + Coenzyme A → Acetoacetyl-CoA + AMP + Diphosphate  (cytosol)
   Genes: (F919_RS20100 or F919_RS15015) or ((F919_RS21035 or F919_RS12520 or F919_RS15015 or F919_RS20100) and unknown gene)

2. Acetate Coenzyme A Ligase (ADP-Forming), EC 6.2.1.13
   ATP + Coenzyme A + Propionate → ADP + hydrogenphosphate + Propanoyl-CoA  (cytosol)
   Genes: F919_RS05135 and unknown gene

3. 2-Methylcitrate Synthase, EC 2.3.3.5
   Water + Oxaloacetate + Propanoyl-CoA → 2-methylcitrate(3-) + Coenzyme A + proton  (cytosol)
   Genes: F919_RS21595

4. 2-methylcitrate dehydratase, EC 4.2.1.79
   2-methylcitrate(3-) → (Z)-but-2-ene-1,2,3-tricarboxylate + Water  (cytosol)
   Genes: F919_RS21590

5. 2-Methylisocitrate Dehydratase, EC 4.2.1.99
   (Z)-but-2-ene-1,2,3-tricarboxylate + Water ⇌ (2S,3R)-3-hydroxybutane-1,2,3-tricarboxylate  (cytosol)
   Genes: F919_RS10650

6. methylisocitrate lyase, EC 4.1.3.30
   (2S,3R)-3-hydroxybutane-1,2,3-tricarboxylate ⇌ Pyruvate + Succinate  (cytosol)
   Genes: F919_RS21600

7. Phosphate acetyltransferase, EC 2.3.1.8
   hydrogenphosphate + Propanoyl-CoA → Coenzyme A + Propanoyl phosphate  (cytosol)
   Genes: F919_RS19680

8. Propionate kinase, EC 2.7.2.1
   ADP + Propanoyl phosphate ⇌ ATP + Propionate  (cytosol)
   Genes: F919_RS19675

Subsystem: Propanoate metabolism